One subsystem of ecoli (jotech/gapseq), a genome-scale metabolic model of an organism or community that the file does not name: 10 reactions and 6 genes.

1. 3-phenylpropanoate,NADH:oxygen oxidoreductase (2,3-hydroxylating), EC 1.14.12.19
   H+ + O2 + NADH + Phenylpropanoate → NAD + cis-3-(3-carboxyethyl)-3,5-cyclohexadiene-1,2-diol  (cytosol)
   Genes: NP_417033.1 and NP_417034.1

2. 3-(cis-5,6-dihydroxycyclohexa-1,3-dien-1-yl)propanoate:NAD+ oxidoreductase, EC 1.3.1.87
   NAD + cis-3-(3-carboxyethyl)-3,5-cyclohexadiene-1,2-diol ⇌ H+ + NADH + 2,3-Dihydroxyphenylpropanoate  (cytosol)
   Genes: NP_417036.1

3. 2,3-dihydroxypheylpropionate 1,2-dioxygenase, EC 1.13.11.16
   O2 + 2,3-Dihydroxyphenylpropanoate → H+ + 2-Hydroxy-6-oxonona-2,4-diene-1,9-dioate  (cytosol)
   Genes: NP_414882.1

4. 2-Hydroxy-6-oxonona-2,4-diene-1,9-dioate succinylhydrolase, EC 3.7.1.14
   H2O + 2-Hydroxy-6-oxonona-2,4-diene-1,9-dioate → H+ + Succinate + Oxopent-4-enoate  (cytosol)
   Genes: NP_414883.5

5. trans-Cinnamate,NADH:oxygen oxidoreductase (2,3-hydroxylating), EC 1.14.12.19
   H+ + O2 + NADH + (E)-Cinnamate → NAD + cis-3-(3-Carboxyethenyl)-3,5-cyclohexadiene-1,2-diol  (cytosol)
   Genes: NP_417033.1 and NP_417034.1

6. (2E)-3-(cis-5,6-dihydroxycyclohexa-1,3-dien-1-yl)prop-2-enoate:NAD+ oxidoreductase, EC 1.3.1.87
   NAD + cis-3-(3-Carboxyethenyl)-3,5-cyclohexadiene-1,2-diol ⇌ H+ + NADH + 2,3-dihydroxicinnamic acid  (cytosol)
   Genes: NP_417036.1

7. 2,3-dihydroxycinnamate 1,2-dioxygenase, EC 1.13.11.16
   O2 + 2,3-dihydroxicinnamic acid → H+ + 2-Hydroxy-6-ketononatrienedioate  (cytosol)
   Genes: NP_414882.1

8. 2-hydroxy-6-ketononotrienedioate hydrolase, EC 3.7.1.14
   H2O + 2-Hydroxy-6-ketononatrienedioate → H+ + Fumarate + Oxopent-4-enoate  (cytosol)
   Genes: NP_414883.5

9. 3-(3-hydroxyphenyl)propanoate,NADH:oxygen oxidoreductase (2-hydroxylating), EC 1.14.13.127
   H+ + O2 + NADH + Dihydro-3-coumaric acid → H2O + NAD + 2,3-Dihydroxyphenylpropanoate  (cytosol)
   Genes: NP_414881.1

10. (2E)-3-(3-hydroxyphenyl)prop-2-enoate,NADH:oxygen oxidoreductase (2-hydroxylating), EC 1.14.13.127
   H+ + O2 + NADH + 3-Coumaric acid → H2O + NAD + 2,3-dihydroxicinnamic acid  (cytosol)
   Genes: NP_414881.1

Subsystem: cinnamate and 3-hydroxycinnamate degradation to 2-hydroxypentadienoate